One subsystem of iCG875 (xueliang20/MPECMM), a genome-scale metabolic model of Corynebacterium glutamicum ATCC 13032: 9 reactions.
The model file names no subsystems; reactions are grouped by the subsystem or pathway that their identifiers have in BiGG, VMH, KEGG or MetaCyc, so a group may be only a fragment of its pathway.

1. Aldehyde dehydrogenase  2 methylbutanol  NAD, EC 1.1.1.1, 1.1.1.2
   2mbald + H+ + Nicotinamide adenine dinucleotide - reduced -> 2mbtoh + Nicotinamide adenine dinucleotide  (cytosol)

2. Aldehyde dehydrogenase  2 methylbutanol  NADP, EC 1.1.1.2, 1.1.1.21
   2mbald + H+ + Nicotinamide adenine dinucleotide phosphate - reduced <-> 2mbtoh + Nicotinamide adenine dinucleotide phosphate  (cytosol)

3. Aldehyde dehydrogenase  isobutyl alcohol  NAD, EC 1.1.1.1
   2mppal + H+ + Nicotinamide adenine dinucleotide - reduced -> ibutoh + Nicotinamide adenine dinucleotide  (cytosol)

4. Aldehyde dehydrogenase  isobutyl alcohol  NADP, EC 1.1.1, 1.1.1.1, 1.1.1.21
   2mppal + H+ + Nicotinamide adenine dinucleotide phosphate - reduced <-> ibutoh + Nicotinamide adenine dinucleotide phosphate  (cytosol)

5. Aldehyde dehydrogenase  isoamyl alcohol  NAD, EC 1.1.1.1, 1.1.1.265
   3mbald + H+ + Nicotinamide adenine dinucleotide - reduced -> iamoh + Nicotinamide adenine dinucleotide  (cytosol)

6. Aldehyde dehydrogenase  isoamyl alcohol  NADP, EC 1.1.1.265
   3mbald + H+ + Nicotinamide adenine dinucleotide phosphate - reduced <-> iamoh + Nicotinamide adenine dinucleotide phosphate  (cytosol)

7. Aldehyde dehydrogenase  2 phenylethanol  NAD, EC 1.1.1.1, 1.1.1.90
   H+ + Nicotinamide adenine dinucleotide - reduced + Phenylacetaldehyde -> 2phetoh + Nicotinamide adenine dinucleotide  (cytosol)

8. Aldehyde dehydrogenase  2 phenylethanol  NADP, EC 1.1.1, 1.1.1.21
   H+ + Nicotinamide adenine dinucleotide phosphate - reduced + Phenylacetaldehyde <-> 2phetoh + Nicotinamide adenine dinucleotide phosphate  (cytosol)

9. Aldehyde dehydrogenase  tryptophol  NAD, EC 1.1.1.190
   H+ + id3acald + Nicotinamide adenine dinucleotide - reduced <-> ind3eth + Nicotinamide adenine dinucleotide  (cytosol)

Subsystem: Complex Alcohol Metabolism